Pathway: Ethylbenzene degradation - Bradyrhizobium sp. Ash2021
KEGG pathway braa00642
Organism: Bradyrhizobium sp. Ash2021 (Prokaryotes > Bacteria > Alphaproteobacteria > Bradyrhizobium)
Genes are placed on KEGG's reference pathway by orthology. The organism may not use every step.
Only part of this genome's gene assignments is listed here.
Class: Metabolism > Xenobiotics biodegradation and metabolism

## Reactions
  Benzoylacetyl-CoA => Acetyl-CoA + Benzoyl-CoA. Benzoylacetyl-CoA + CoA <=> Benzoyl-CoA + Acetyl-CoA (R05506, EC 2.3.1.16). Catalysed by acetyl-CoA acyltransferase: NL528_05445, NL528_13585, NL528_41360.
